Ubiquinone and other terpenoid-quinone biosynthesis in an organism or community that the file does not name
Subsystem of model_rhoda_gf2 (baliga-lab/3H11_R12_SynCom), a genome-scale metabolic model of an organism or community that the file does not name. It holds 15 reactions and 12 genes.
The model file names no subsystems; reactions are grouped by the subsystem or pathway that their identifiers have in BiGG, VMH, KEGG or MetaCyc, so a group may be only a fragment of its pathway.

1. 3-demethylubiquinone-9 3-o-methyltransferase, EC 2.1.1.64
   S-Adenosyl-L-methionine + 2-Octaprenyl-3-methyl-5-hydroxy-6-methoxy-1,4-benzoquinone ⇌ S-Adenosyl-homocysteine + H+ + Ubiquinone-8  (cytosol)
   Genes: FW510-R12_contig_1_1482 or FW510-R12_contig_1_642

2. S-adenosyl-L-methionine:3-(all-trans-octaprenyl)benzene-1,2-diol 2-O-methyltransferase, EC 2.1.1.222
   S-Adenosyl-L-methionine + 2-Octaprenyl-6-hydroxyphenol ⇌ S-Adenosyl-homocysteine + H+ + 2-Octaprenyl-6-methoxyphenol  (cytosol)
   Genes: FW510-R12_contig_1_1482 or FW510-R12_contig_1_642 or FW510-R12_contig_1_1482 or FW510-R12_contig_1_642

3. rxn03396, EC 1.14.13.-
   NADPH + O2 + 2-Octaprenyl-6-methoxyphenol → H2O + NADP + H+ + 2-Octaprenyl-6-methoxy-1,4-benzoquinone  (cytosol)
   Genes: FW510-R12_contig_1_3180

4. L-Tyrosine:2-oxoglutarate aminotransferase, EC 2.6.1.1, 2.6.1.5, 2.6.1.57
   2-Oxoglutarate + L-Tyrosine ⇌ L-Glutamate + p-hydroxyphenylpyruvate  (cytosol)
   Genes: FW510-R12_contig_1_1671 or FW510-R12_contig_1_1832 or FW510-R12_contig_1_1859 or FW510-R12_contig_1_2448 or FW510-R12_contig_1_698

5. 4-Hydroxyphenylpyruvate:oxygen oxidoreductase (hydroxylating,decarboxylating), EC 1.13.11.27
   O2 + p-hydroxyphenylpyruvate → CO2 + Homogentisate  (cytosol)
   Genes: FW510-R12_contig_1_3389

6. chorismate pyruvate-lyase (4-hydroxybenzoate-forming), EC 4.1.3.40
   Chorismate → Pyruvate + 4-Hydroxybenzoate  (cytosol)

7. solanesyl-diphosphate:4-hydroxybenzoate nonaprenyltransferase, EC 2.5.1.39
   4-Hydroxybenzoate + Solanesyl diphosphate → PPi + H+ + Nonaprenyl-4-hydroxybenzoate  (cytosol)
   Genes: FW510-R12_contig_1_616

8. all-trans-octaprenyl-diphosphate:4-hydroxybenzoate 3-octaprenyltransferase, EC 2.5.1.-, 2.5.1.39
   4-Hydroxybenzoate + Farnesylfarnesylgeraniol → PPi + H+ + 3-Octaprenyl-4-hydroxybenzoate  (cytosol)
   Genes: FW510-R12_contig_1_616

9. 3-octaprenyl-4-hydroxybenzoate carboxy-lyase, EC 4.1.1.-
   H+ + 3-Octaprenyl-4-hydroxybenzoate → CO2 + 2-Octaprenylphenol  (cytosol)

10. rxn03394, EC 1.14.13.-
   NADPH + O2 + H+ + 2-Octaprenylphenol → H2O + NADP + 2-Octaprenyl-6-hydroxyphenol  (cytosol)
   Genes: FW510-R12_contig_1_3179 or FW510-R12_contig_1_2186

11. Chorismate hydroxymutase, EC 5.4.4.2, 5.4.99.6
   Chorismate → Isochorismate  (cytosol)

12. 2-succinyl-5-enolpyruvyl-6-hydroxy-3-cyclohexene-1-carboxylate synthase, EC 2.2.1.9
   2-Oxoglutarate + H+ + Isochorismate → CO2 + 2-Succinyl-5-enolpyruvyl-6-hydroxy-3-cyclohexene-1-carboxylate  (cytosol)

13. 2-succinyl-6-hydroxy-2,4-cyclohexadiene-1-carboxylate synthase, EC 4.2.99.20
   2-Succinyl-5-enolpyruvyl-6-hydroxy-3-cyclohexene-1-carboxylate → SHCHC + Pyruvate  (cytosol)

14. (1R,6R)-6-hydroxy-2-succinylcyclohexa-2,4-diene-1-carboxylate hydrolyase (2-succinylbenzoate-forming), EC 4.2.1.113
   SHCHC → H2O + Succinylbenzoate  (cytosol)

15. O-Succinylbenzoate:CoA ligase (AMP-forming), EC 6.2.1.26
   Succinylbenzoate + ATP + CoA → PPi + AMP + H+ + Succinylbenzoyl-CoA  (cytosol)

Genes: FW510-R12_contig_1_1482, FW510-R12_contig_1_642, FW510-R12_contig_1_616, FW510-R12_contig_1_1671, FW510-R12_contig_1_1832, FW510-R12_contig_1_1859, FW510-R12_contig_1_2448, FW510-R12_contig_1_698, FW510-R12_contig_1_3389, FW510-R12_contig_1_3179, FW510-R12_contig_1_2186, FW510-R12_contig_1_3180